Pathway: Biosynthesis of nucleotide sugars - Wolbachia endosymbiont of Cruorifilaria tuberocauda
KEGG pathway wet01250
Organism: Wolbachia endosymbiont of Cruorifilaria tuberocauda (Prokaryotes > Bacteria > Alphaproteobacteria > Wolbachia)
Projected from a reference pathway through KEGG orthologs, so not all of it need apply to this organism.
Class: Pathway map

[UDP-MurNAc biosynthesis, Fru-6P => UDP-MurNAc (module M00995, partly present)]
Step 1: D-Fructose 6-phosphate => D-Glucosamine 6-phosphate. L-Glutamine + D-Fructose 6-phosphate <=> L-Glutamate + D-Glucosamine 6-phosphate (R00768, EC 2.6.1.16). Catalysed by glutamine---fructose-6-phosphate transaminase (isomerizing): glmS (GOY13_00705).
Step 2: D-Glucosamine 6-phosphate => alpha-D-Glucosamine 1-phosphate. Reaction R02060. No gene is listed for this step.
Step 3: alpha-D-Glucosamine 1-phosphate => N-Acetyl-alpha-D-glucosamine 1-phosphate. Acetyl-CoA + alpha-D-Glucosamine 1-phosphate <=> CoA + N-Acetyl-alpha-D-glucosamine 1-phosphate (R05332, EC 2.3.1.157). Catalysed by bifunctional UDP-N-acetylglucosamine pyrophosphorylase / glucosamine-1-phosphate N-acetyltransferase: GOY13_01245.
Step 4: N-Acetyl-alpha-D-glucosamine 1-phosphate => UDP-N-acetyl-alpha-D-glucosamine. UTP + N-Acetyl-alpha-D-glucosamine 1-phosphate <=> Diphosphate + UDP-N-acetyl-alpha-D-glucosamine (R00416, EC 2.7.7.23). Catalysed by bifunctional UDP-N-acetylglucosamine pyrophosphorylase / glucosamine-1-phosphate N-acetyltransferase: GOY13_01245.
Step 5: UDP-N-acetyl-alpha-D-glucosamine => UDP-N-acetyl-3-(1-carboxyvinyl)-D-glucosamine. Phosphoenolpyruvate + UDP-N-acetyl-alpha-D-glucosamine <=> UDP-N-acetyl-3-(1-carboxyvinyl)-D-glucosamine + Orthophosphate (R00660, EC 2.5.1.7). Catalysed by UDP-N-acetylglucosamine 1-carboxyvinyltransferase: murA (GOY13_00925).
Step 6: UDP-N-acetyl-3-(1-carboxyvinyl)-D-glucosamine => UDP-N-acetylmuramate. UDP-N-acetylmuramate + NAD+ <=> UDP-N-acetyl-3-(1-carboxyvinyl)-D-glucosamine + NADH + H+ (R03191, EC 1.3.1.98). Catalysed by UDP-N-acetylmuramate dehydrogenase: murB (GOY13_01740). Alternatively: UDP-N-acetylmuramate + NADP+ <=> UDP-N-acetyl-3-(1-carboxyvinyl)-D-glucosamine + NADPH + H+ (R03192, EC 1.3.1.98). Catalysed by UDP-N-acetylmuramate dehydrogenase: murB.

[Further reactions]
  D-Mannose 6-phosphate <=> D-Mannose 1-phosphate (R01818, EC 5.4.2.8). Catalysed by phosphomannomutase: GOY13_01500.
